One subsystem of Path2Models BMID000000140853, a genome-scale metabolic model of Solibacter usitatus (strain Ellin6076): 14 reactions and 20 genes.
The model assigns no subsystems; reactions are grouped by the KEGG pathway of their KEGG reaction, so a group may be only a fragment of its pathway. Arrows are two-way because the pipeline did not curate directions.

1. UDP-N-acetylmuramoyl-L-alanyl-D-glutamyl-meso-2,6-diaminoheptanedioate:D-alanyl-D-alanine ligase(ADP-forming), EC 6.3.2.10, 6.3.2.15
   H(+) + UDP-N-acetylmuramoyl-L-alanyl-D-glutamyl-6-carboxy-L-lysyl-D-alanyl-D-alanine + ADP + phosphate <=> UDP-N-acetylmuramoyl-L-alanyl-D-gamma-glutamyl-meso-2,6-diaminoheptanedioate(4-) + ATP + D-alanyl-D-alanine  (intracellular)
   Genes: Acid_7315 or MetaCyc_GHSK_7366_MONOMER

2. D-alanine:D-alanine ligase (ADP-forming), EC 6.3.2.4
   H(+) + D-alanyl-D-alanine + ADP + phosphate <=> 2 D-alanine zwitterion + ATP  (intracellular)
   Genes: Acid_2799 or MetaCyc_GHSK_2827_MONOMER

3. UDP-N-acetylmuramoyl-L-alanyl-D-glutamyl-L-lysine:alanyl-D-alanine ligase (ADP-forming), EC 6.3.2.10
   H(+) + ADP + UDP-N-acetyl-alpha-D-muramoyl-L-alanyl-gamma-D-glutamyl-L-lysyl-D-alanyl-D-alanine + phosphate <=> ATP + D-alanyl-D-alanine + UDP-N-acetylmuramoyl-L-alanyl-D-gamma-glutamyl-L-lysine(3-)  (intracellular)
   Genes: Acid_7315

4. UDP-N-acetylmuramoyl-L-alanyl-D-glutamate:(L)-meso-2,6-diaminoheptanedioate gamma-ligase (ADP-forming), EC 6.3.2.13
   H(+) + UDP-N-acetylmuramoyl-L-alanyl-D-gamma-glutamyl-meso-2,6-diaminoheptanedioate(4-) + ADP + phosphate <=> ATP + meso-2,6-diaminopimelic acid dizwitterion + UDP-N-acetylmuramoyl-L-alanyl-D-glutamate(4-)  (intracellular)
   Genes: Acid_7316 or MetaCyc_GHSK_7367_MONOMER

5. UDP-N-acetylmuramoyl-L-alanine:D-glutamate ligase(ADP-forming), EC 6.3.2.9
   H(+) + ADP + phosphate + UDP-N-acetylmuramoyl-L-alanyl-D-glutamate(4-) <=> UDP-N-acetylmuramoyl-L-alaninate(3-) + ATP + D-glutamate  (intracellular)
   Genes: Acid_7313 or MetaCyc_GHSK_7364_MONOMER

6. UDP-N-acetylmuramate:L-alanine ligase (ADP-forming), EC 6.3.2.8
   H(+) + UDP-N-acetylmuramoyl-L-alaninate(3-) + ADP + phosphate <=> ATP + L-alanine zwitterion + UDP-N-acetyl-alpha-D-muramate  (intracellular)
   Genes: Acid_7310 or MetaCyc_GHSK_7361_MONOMER

7. UDP-N-acetylmuramate:NADP+ oxidoreductase, EC 1.1.1.158
   H(+) + NADH(2-) + UDP-N-acetyl-3-O-(1-carboxylatovinyl)-alpha-D-glucosamine <=> UDP-N-acetyl-alpha-D-muramate + NAD(+)  (intracellular)
   Genes: Acid_7881

8. UDP-N-acetylmuramate:NADP+ oxidoreductase, EC 1.1.1.158
   H(+) + UDP-N-acetyl-3-O-(1-carboxylatovinyl)-alpha-D-glucosamine + NADPH <=> NADP(+) + UDP-N-acetyl-alpha-D-muramate  (intracellular)
   Genes: Acid_7881 or MetaCyc_GHSK_7933_MONOMER

9. undecaprenyl-diphosphate phosphohydrolase, EC 3.6.1.27
   H2O + Undecaprenyl diphosphate <=> H(+) + ditrans,octacis-undecaprenyl phosphate + phosphate  (intracellular)
   Genes: Acid_5064 or MetaCyc_GHSK_5105_MONOMER

10. UDPMurAc(oyl-L-Ala-D-gamma-Glu-L-Lys-D-Ala-D-Ala):undecaprenyl-phosphate phospho-N-acetylmuramoyl-pentapeptide-transferase, EC 2.7.8.13
   undecaprenyldiphosphonato-N-acetylmuramoyl-L-alanyl-D-gamma-glutamyl-L-lysyl-D-alanyl-D-alanine + UMP(2-) <=> UDP-N-acetyl-alpha-D-muramoyl-L-alanyl-gamma-D-glutamyl-L-lysyl-D-alanyl-D-alanine + ditrans,octacis-undecaprenyl phosphate  (intracellular)
   Genes: Acid_7314

11. UDP-N-acetylmuramoyl-L-alanyl-gamma-D-glutamyl-meso-2,6-diaminopimeloyl-D-alanyl-D-alanine:undecaprenyl-phosphate phospho-N-acetylmuramoyl-pentapeptide-transferase, EC 2.7.8.13
   UDP-N-acetylmuramoyl-L-alanyl-D-glutamyl-6-carboxy-L-lysyl-D-alanyl-D-alanine + ditrans,octacis-undecaprenyl phosphate <=> N-acetylmuramoyl-L-alanyl-D-glutamyl-meso-2,6-diaminopimelyl-D-alanyl-D-alanine-diphosphoundecaprenol + UMP(2-)  (intracellular)
   Genes: Acid_7314 or MetaCyc_GHSK_7365_MONOMER

12. UDP-N-acetyl-D-glucosamine:undecaprenyl-diphospho-N-acetylmuramoyl-L-alanyl-gamma-D-glutamyl-meso-2,6-diaminopimeloyl-D-alanyl-D-alanine 4-beta-N-acetylglucosaminlytransferase, EC 2.4.1.227
   H(+) + N-acetylmuramoyl-L-alanyl-D-glutamyl-meso-2,6-diaminopimelyl-D-alanyl-D-alanine-diphosphoundecaprenyl-N-acetylglucosamine + UDP <=> N-acetylmuramoyl-L-alanyl-D-glutamyl-meso-2,6-diaminopimelyl-D-alanyl-D-alanine-diphosphoundecaprenol + UDP-N-acetyl-alpha-D-glucosamine(2-)  (intracellular)
   Genes: Acid_7311 or MetaCyc_GHSK_7362_MONOMER

13. Phosphoenolpyruvate:UDP-N-acetyl-D-glucosamine 1-carboxyvinyl-transferase, EC 2.5.1.7
   UDP-N-acetyl-alpha-D-glucosamine(2-) + phosphoenolpyruvate <=> UDP-N-acetyl-3-O-(1-carboxylatovinyl)-alpha-D-glucosamine + phosphate  (intracellular)
   Genes: Acid_7425 or MetaCyc_GHSK_7476_MONOMER

14. UDP-N-acetyl-D-glucosamine:N-acetyl-alpha-D-muramyl(oyl-L-Ala-gamma-D-Glu-L-Lys-D-Ala-D-Ala)-diphosphoundecaprenol 4-beta-N-acetylglucosaminlytransferase, EC 2.4.1.227
   H(+) + undecaprenyldiphosphonato-N-acetyl-(N-acetylglucosaminyl)muramoyl-L-alanyl-gamma-D-glutamyl-L-lysyl-D-alanyl-D-alanine + UDP <=> undecaprenyldiphosphonato-N-acetylmuramoyl-L-alanyl-D-gamma-glutamyl-L-lysyl-D-alanyl-D-alanine + UDP-N-acetyl-alpha-D-glucosamine(2-)  (intracellular)
   Genes: Acid_7311 or MetaCyc_GHSK_7362_MONOMER

Genes: Acid_7315, MetaCyc_GHSK_7366_MONOMER, Acid_7316, MetaCyc_GHSK_7367_MONOMER, Acid_7310, MetaCyc_GHSK_7361_MONOMER, Acid_7313, MetaCyc_GHSK_7364_MONOMER, Acid_2799, MetaCyc_GHSK_2827_MONOMER, Acid_7425, MetaCyc_GHSK_7476_MONOMER, Acid_7881, MetaCyc_GHSK_7933_MONOMER, Acid_5064, MetaCyc_GHSK_5105_MONOMER, Acid_7311, MetaCyc_GHSK_7362_MONOMER, Acid_7314, MetaCyc_GHSK_7365_MONOMER

Subsystem: Peptidoglycan biosynthesis